Path2Models BMID000000141044: Pantothenate and CoA biosynthesis
Organism: Acetobacter pasteurianus (strain NBRC 3283 / LMG 1513 / CCTM 1153)
21 reactions and 36 genes.
The model assigns no subsystems; reactions are grouped by the KEGG pathway of their KEGG reaction, so a group may be only a fragment of its pathway. Arrows are two-way because the pipeline did not curate directions.

- H(+) + 2 pyruvate ⇌ CO(2) + 2-acetyllactate in the intracellular. pyruvate:pyruvate acetaldehydetransferase (decarboxylating) (EC 2.2.1.6, 4.1.3.18), encoded by APA01_03810 or APA01_19260 or APA01_19270 or MetaCyc_GI0T_381_MONOMER or MetaCyc_GI0T_383_MONOMER or MetaCyc_GI0T_1928_MONOMER or MetaCyc_GI0T_1929_MONOMER. KEGG R00006, R00226.
- H(+) + 2-acetyllactate + NADPH ⇌ NADP(+) + 2,3-dihydroxy-3-methylbutanoate in the intracellular. 2,3-Dihydroxy-3-methylbutanoate:NADP+ oxidoreductase (isomerizing) (EC 1.1.1.86), encoded by APA01_19250 or MetaCyc_GI0T_1927_MONOMER. KEGG R03051, R04439.
- 2,3-dihydroxy-3-methylbutanoate ⇌ H2O + 3-methyl-2-oxobutanoate in the intracellular. 2,3-Dihydroxy-3-methylbutanoate hydro-lyase (EC 4.2.1.9), encoded by APA01_13840 or APA01_24800 or MetaCyc_GI0T_1386_MONOMER or MetaCyc_GI0T_2486_MONOMER. KEGG R01209, R04441.
- 3-methyl-2-oxobutanoate + L-glutamate ⇌ L-valine zwitterion + 2-oxoglutarate in the intracellular. L-Valine:2-oxoglutarate aminotransferase (EC 2.6.1.42, 2.6.1.6), encoded by APA01_19460 or APA01_21420 or MetaCyc_GI0T_2144_MONOMER. KEGG R01214.
- (6R)-5,10-methylenetetrahydrofolate + H2O + 3-methyl-2-oxobutanoate ⇌ (6S)-5,6,7,8-tetrahydrofolate + 2-dehydropantoate in the intracellular. 5,10-Methylenetetrahydrofolate:3-methyl-2-oxobutanoate hydroxymethyltransferase (EC 2.1.2.11), encoded by APA01_08560 or MetaCyc_GI0T_856_MONOMER. KEGG R01226.
- H(+) + NADPH + 2-dehydropantoate ⇌ NADP(+) + (R)-pantoate in the intracellular. (R)-Pantoate:NADP+ 2-oxidoreductase (EC 1.1.1.169), encoded by APA01_12730 or APA01_22010 or MetaCyc_GI0T_1275_MONOMER or MetaCyc_GI0T_2205_MONOMER. KEGG R02472.
- H(+) + diphosphate(3-) + AMP + (R)-pantothenate ⇌ beta-alanine zwitterion + ATP + (R)-pantoate in the intracellular. (R)-Pantoate:beta-alanine ligase (AMP-forming) (EC 6.3.2.1), encoded by APA01_19480 or MetaCyc_GI0T_1951_MONOMER. KEGG R02473.
- H2O + (R)-pantothenate ⇌ beta-alanine zwitterion + (R)-pantoate in the intracellular. Pantothenate amidohydrolase (EC 3.5.1.22), encoded by APA01_19480. KEGG R02474.
- H(+) + N-[(R)-4-phosphonatopantothenoyl]-L-cysteinate ⇌ CO(2) + D-pantetheine 4'-phosphate in the intracellular. N-[(R)-4'-Phosphopantothenoyl]-L-cysteine carboxy-lyase (EC 4.1.1.36), encoded by APA01_12360 or MetaCyc_GI0T_1238_MONOMER. KEGG R03269.
- H(+) + D-pantetheine 4'-phosphate + ADP ⇌ pantetheine + ATP in the intracellular. ATP:pantothenate 4'-phosphotransferase (EC 2.7.1.33, 2.7.1.34), encoded by APA01_16290. KEGG R02971.
- H(+) + ATP + D-pantetheine 4'-phosphate ⇌ diphosphate(3-) + 3'-dephospho-CoA(2-) in the intracellular. ATP:pantetheine-4'-phosphate adenylyltransferase (EC 2.7.7.3), encoded by APA01_24310 or MetaCyc_GI0T_2435_MONOMER. KEGG R03035.
- H(+) + CoA + ADP ⇌ ATP + 3'-dephospho-CoA(2-) in the intracellular. ATP:dephospho-CoA 3'-phosphotransferase (EC 2.7.1.24), encoded by APA01_08700 or MetaCyc_GI0T_870_MONOMER. KEGG R00130.
- H2O + 3'-dephospho-CoA(2-) ⇌ 2 H(+) + AMP + D-pantetheine 4'-phosphate in the intracellular. Dephospho-CoA nucleotidohydrolase (EC 3.6.1.9), encoded by APA01_24310. KEGG R03036.
- H2O + holo-[acyl-carrier protein] ⇌ apo-[acyl-carrier protein] + D-pantetheine 4'-phosphate in the intracellular. [Acyl-carrier-protein] 4'-pantetheine-phosphohydrolase (EC 3.1.4.14), no gene assigned. KEGG R01623.
- CoA + apo-[acyl-carrier protein] ⇌ adenosine 3',5'-bisphosphate + holo-[acyl-carrier protein] in the intracellular. CoA:apo-[acyl-carrier-protein] pantetheinephosphotransferase (EC 2.7.8.-, 2.7.8.7), encoded by APA01_06460 or MetaCyc_GI0T_646_MONOMER. KEGG R01625.
- H(+) + diphosphate(3-) + AMP + N-[(R)-4-phosphonatopantothenoyl]-L-cysteinate ⇌ ATP + (R)-4'-phosphopantothenate + L-cysteine zwitterion in the intracellular. (R)-4'-Phosphopantothenate:L-cysteine ligase (EC 6.3.2.5), encoded by APA01_12360. KEGG R04230.
- (R)-4'-phosphopantothenate + L-cysteine zwitterion + CTP(3-) ⇌ H(+) + diphosphate(3-) + CMP + N-[(R)-4-phosphonatopantothenoyl]-L-cysteinate in the intracellular. (R)-4'-Phosphopantothenate:L-cysteine ligase (EC 6.3.2.5), encoded by APA01_12360 or MetaCyc_GI0T_1238_MONOMER. KEGG R04231.
- H(+) + N-[(R)-4-phosphonatopantothenoyl]-L-cysteinate + ADP ⇌ ATP + N-[(R)-pantothenoyl]-L-cysteinate in the intracellular. ATP:pantothenate 4'-phosphotransferase (EC 2.7.1.33), encoded by APA01_16290. KEGG R04391.
- H(+) + (R)-4'-phosphopantothenate + ADP ⇌ ATP + (R)-pantothenate in the intracellular. ATP:pantothenate 4'-phosphotransferase (EC 2.7.1.33), encoded by APA01_16290 or MetaCyc_GI0T_1631_MONOMER. KEGG R03018.
- H(+) + NADH(2-) + uracil ⇌ 5,6-dihydrouracil + NAD(+) in the intracellular. 5,6-Dihydrouracil:NAD+ oxidoreductase (EC 1.3.1.1), encoded by MetaCyc_GI0T_2163_MONOMER. KEGG R00977.
- H2O + 5,6-dihydrouracil ⇌ H(+) + N-carbamoyl-beta-alaninate in the intracellular. 5,6-Dihydrouracil amidohydrolase (EC 3.5.2.2), encoded by APA01_21680. KEGG R02269.

Genes: APA01_21680, APA01_19460, APA01_21420, MetaCyc_GI0T_2144_MONOMER, APA01_13840, APA01_24800, MetaCyc_GI0T_1386_MONOMER, MetaCyc_GI0T_2486_MONOMER, APA01_03810, APA01_19260, APA01_19270, MetaCyc_GI0T_381_MONOMER, MetaCyc_GI0T_383_MONOMER, MetaCyc_GI0T_1928_MONOMER, MetaCyc_GI0T_1929_MONOMER, APA01_19480, MetaCyc_GI0T_1951_MONOMER, APA01_08700, MetaCyc_GI0T_870_MONOMER, APA01_06460, MetaCyc_GI0T_646_MONOMER, APA01_16290, APA01_12360, MetaCyc_GI0T_1238_MONOMER, MetaCyc_GI0T_1631_MONOMER, APA01_12730, APA01_22010, MetaCyc_GI0T_1275_MONOMER, MetaCyc_GI0T_2205_MONOMER, APA01_08560, MetaCyc_GI0T_856_MONOMER, APA01_19250, MetaCyc_GI0T_1927_MONOMER, APA01_24310, MetaCyc_GI0T_2435_MONOMER, MetaCyc_GI0T_2163_MONOMER